# Biosynthesis of amino acids - Acinetobacter variabilis
KEGG pathway avb01230
Organism: Acinetobacter variabilis (Prokaryotes > Bacteria > other Gammaproteobacteria > Acinetobacter)
The steps and any description are KEGG's general ones. This genome's genes are matched to them by orthology.
Class: Pathway map

This map presents a modular architecture of the biosynthesis pathways of twenty amino acids, which may be viewed as consisting of the core part and its extensions. The core part is the KEGG module for conversion of three-carbon compounds from glyceraldehyde-3P to pyruvate, together with the pathways around serine and glycine. This KEGG module is the most conserved one in the KEGG MODULE database and is found in almost all the completely sequenced genomes. The extensions are the pathways containing the reaction modules RM001, RM033, RM032, and RM002 for biosynthesis of branched-chain amino acids (left) and basic amino acids (bottom), and the pathways for biosynthesis of histidine and aromatic amino acids (top right). It is interesting to note that the so-called essential amino acids that cannot be synthesized in human and other organisms generally appear in these extensions. Furthermore, the bottom extension of basic amino acids appears to be most divergent containing multiple pathways for lysine biosynthesis and multiple gene sets for arginine biosynthesis.

Valine/isoleucine biosynthesis, pyruvate => valine / 2-oxobutanoate => isoleucine (module M00019, complete in this genome):
Step 1: Pyruvate => (S)-2-Acetolactate. (S)-2-Acetolactate + CO2 <=> 2 Pyruvate (R00226, EC 2.2.1.6). Catalysed by acetolactate synthase I/II/III large subunit: ilvI (RYU24_25530); acetolactate synthase I/III small subunit: ilvH (RYU24_25520).
Step 2: (S)-2-Acetolactate <=> 3-Hydroxy-3-methyl-2-oxobutanoic acid (R05071, EC 1.1.1.86). Catalysed by ketol-acid reductoisomerase: ilvC (RYU24_25510).
Step 3: 3-Hydroxy-3-methyl-2-oxobutanoic acid => (R)-2,3-Dihydroxy-3-methylbutanoate. (R)-2,3-Dihydroxy-3-methylbutanoate + NADP+ <=> 3-Hydroxy-3-methyl-2-oxobutanoic acid + NADPH + H+ (R04440, EC 1.1.1.86). Catalysed by ketol-acid reductoisomerase: ilvC.
* Alternative to steps 2-3: (S)-2-Acetolactate => (R)-2,3-Dihydroxy-3-methylbutanoate. (R)-2,3-Dihydroxy-3-methylbutanoate + NADP+ <=> (S)-2-Acetolactate + NADPH + H+ (R04439, EC 1.1.1.86). Catalysed by ketol-acid reductoisomerase: ilvC.
Step 4: (R)-2,3-Dihydroxy-3-methylbutanoate => 3-Methyl-2-oxobutanoic acid. (R)-2,3-Dihydroxy-3-methylbutanoate <=> 3-Methyl-2-oxobutanoic acid + H2O (R04441, EC 4.2.1.9). Catalysed by dihydroxy-acid dehydratase: ilvD1 (RYU24_00340), ilvD (RYU24_00350).
Step 5: 3-Methyl-2-oxobutanoic acid <=> L-Valine. L-Valine + 2-Oxoglutarate <=> 3-Methyl-2-oxobutanoic acid + L-Glutamate (R01214, EC 2.6.1.42). Catalysed by branched-chain amino acid aminotransferase: ilvE (RYU24_25190).
Step 6: New starting compound: 2-Oxobutanoate => (S)-2-Aceto-2-hydroxybutanoate. Pyruvate + 2-Oxobutanoate <=> (S)-2-Aceto-2-hydroxybutanoate + CO2 (R08648, EC 2.2.1.6). Catalysed by acetolactate synthase I/II/III large subunit: ilvI; acetolactate synthase I/III small subunit: ilvH.
Step 7: (S)-2-Aceto-2-hydroxybutanoate <=> (R)-3-Hydroxy-3-methyl-2-oxopentanoate (R05069, EC 1.1.1.86). Catalysed by ketol-acid reductoisomerase: ilvC.
Step 8: (R)-3-Hydroxy-3-methyl-2-oxopentanoate => (R)-2,3-Dihydroxy-3-methylpentanoate. (R)-2,3-Dihydroxy-3-methylpentanoate + NADP+ <=> (R)-3-Hydroxy-3-methyl-2-oxopentanoate + NADPH + H+ (R05068, EC 1.1.1.86). Catalysed by ketol-acid reductoisomerase: ilvC.
Step 9: (R)-2,3-Dihydroxy-3-methylpentanoate => (S)-3-Methyl-2-oxopentanoic acid. (R)-2,3-Dihydroxy-3-methylpentanoate <=> (S)-3-Methyl-2-oxopentanoic acid + H2O (R05070, EC 4.2.1.9). Catalysed by dihydroxy-acid dehydratase: ilvD1, ilvD.
Step 10: (S)-3-Methyl-2-oxopentanoic acid <=> L-Isoleucine. L-Isoleucine + 2-Oxoglutarate <=> (S)-3-Methyl-2-oxopentanoic acid + L-Glutamate (R02199, EC 2.6.1.42). Catalysed by branched-chain amino acid aminotransferase: ilvE.

Lysine biosynthesis, succinyl-DAP pathway, aspartate => lysine (module M00016, complete in this genome):
Step 1: L-Aspartate => 4-Phospho-L-aspartate. ATP + L-Aspartate <=> ADP + 4-Phospho-L-aspartate (R00480, EC 2.7.2.4). Catalysed by aspartate kinase: lysC (RYU24_11010).
Step 2: 4-Phospho-L-aspartate => L-Aspartate 4-semialdehyde. L-Aspartate 4-semialdehyde + Orthophosphate + NADP+ <=> 4-Phospho-L-aspartate + NADPH + H+ (R02291, EC 1.2.1.11). Catalysed by aspartate-semialdehyde dehydrogenase: asd (RYU24_26720).
Step 3: L-Aspartate 4-semialdehyde => (2S,4S)-4-Hydroxy-2,3,4,5-tetrahydrodipicolinate. L-Aspartate 4-semialdehyde + Pyruvate <=> (2S,4S)-4-Hydroxy-2,3,4,5-tetrahydrodipicolinate + H2O (R10147, EC 4.3.3.7). Catalysed by 4-hydroxy-tetrahydrodipicolinate synthase: dapA (RYU24_29610).
Step 4: (2S,4S)-4-Hydroxy-2,3,4,5-tetrahydrodipicolinate => 2,3,4,5-Tetrahydrodipicolinate. 2,3,4,5-Tetrahydrodipicolinate + NAD+ + H2O <=> (2S,4S)-4-Hydroxy-2,3,4,5-tetrahydrodipicolinate + NADH + H+ (R04198, EC 1.17.1.8). Catalysed by 4-hydroxy-tetrahydrodipicolinate reductase: dapB (RYU24_00500). Alternatively: 2,3,4,5-Tetrahydrodipicolinate + NADP+ + H2O <=> (2S,4S)-4-Hydroxy-2,3,4,5-tetrahydrodipicolinate + NADPH + H+ (R04199, EC 1.17.1.8). Catalysed by 4-hydroxy-tetrahydrodipicolinate reductase: dapB.
Step 5: 2,3,4,5-Tetrahydrodipicolinate => N-Succinyl-2-L-amino-6-oxoheptanedioate. Succinyl-CoA + 2,3,4,5-Tetrahydrodipicolinate + H2O <=> CoA + N-Succinyl-2-L-amino-6-oxoheptanedioate (R04365, EC 2.3.1.117). Catalysed by 2,3,4,5-tetrahydropyridine-2,6-dicarboxylate N-succinyltransferase: dapD (RYU24_10020).
Step 6: N-Succinyl-2-L-amino-6-oxoheptanedioate => N-Succinyl-LL-2,6-diaminoheptanedioate. N-Succinyl-LL-2,6-diaminoheptanedioate + 2-Oxoglutarate <=> N-Succinyl-2-L-amino-6-oxoheptanedioate + L-Glutamate (R04475, EC 2.6.1.17). Catalysed by acetylornithine/N-succinyldiaminopimelate aminotransferase: argD (RYU24_19910); N-succinyldiaminopimelate aminotransferase: dapL (RYU24_11330).
Step 7: N-Succinyl-LL-2,6-diaminoheptanedioate => LL-2,6-Diaminoheptanedioate. N-Succinyl-LL-2,6-diaminoheptanedioate + H2O <=> Succinate + LL-2,6-Diaminoheptanedioate (R02734, EC 3.5.1.18). Catalysed by succinyl-diaminopimelate desuccinylase: dapE (RYU24_07900).
Step 8: LL-2,6-Diaminoheptanedioate <=> meso-2,6-Diaminoheptanedioate (R02735, EC 5.1.1.7). Catalysed by diaminopimelate epimerase: dapF (RYU24_09330).
Step 9: meso-2,6-Diaminoheptanedioate => L-Lysine. meso-2,6-Diaminoheptanedioate <=> L-Lysine + CO2 (R00451, EC 4.1.1.20). Catalysed by diaminopimelate decarboxylase: lysA (RYU24_09320).

Shikimate pathway, phosphoenolpyruvate + erythrose-4P => chorismate (module M00022, complete in this genome):
Step 1: Phosphoenolpyruvate + D-Erythrose 4-phosphate => 2-Dehydro-3-deoxy-D-arabino-heptonate 7-phosphate. Phosphoenolpyruvate + D-Erythrose 4-phosphate + H2O <=> 2-Dehydro-3-deoxy-D-arabino-heptonate 7-phosphate + Orthophosphate (R01826, EC 2.5.1.54). Catalysed by 3-deoxy-7-phosphoheptulonate synthase: aroF_1 (RYU24_14760), aroF_2 (RYU24_15030).
Step 2: 2-Dehydro-3-deoxy-D-arabino-heptonate 7-phosphate => 3-Dehydroquinate. 2-Dehydro-3-deoxy-D-arabino-heptonate 7-phosphate <=> 3-Dehydroquinate + Orthophosphate (R03083, EC 4.2.3.4). Catalysed by 3-dehydroquinate synthase: aroB (RYU24_03440).
Step 3: 3-Dehydroquinate => 3-Dehydroshikimate. 3-Dehydroquinate <=> 3-Dehydroshikimate + H2O (R03084, EC 4.2.1.10). Catalysed by 3-dehydroquinate dehydratase II: aroQ (RYU24_16960).
Step 4: 3-Dehydroshikimate => Shikimate. Shikimate + NADP+ <=> 3-Dehydroshikimate + NADPH + H+ (R02413, EC 1.1.1.25). Catalysed by shikimate dehydrogenase: aroE (RYU24_04180).
Step 5: Shikimate => Shikimate 3-phosphate. ATP + Shikimate <=> ADP + Shikimate 3-phosphate (R02412, EC 2.7.1.71). Catalysed by shikimate kinase: aroK (RYU24_03430).
Step 6: Shikimate 3-phosphate => 5-O-(1-Carboxyvinyl)-3-phosphoshikimate. Phosphoenolpyruvate + Shikimate 3-phosphate <=> Orthophosphate + 5-O-(1-Carboxyvinyl)-3-phosphoshikimate (R03460, EC 2.5.1.19). Catalysed by cyclohexadieny/prephenate dehydrogenase / 3-phosphoshikimate 1-carboxyvinyltransferase: aroA (RYU24_10900).
Step 7: 5-O-(1-Carboxyvinyl)-3-phosphoshikimate => Chorismate. 5-O-(1-Carboxyvinyl)-3-phosphoshikimate <=> Chorismate + Orthophosphate (R01714, EC 4.2.3.5). Catalysed by chorismate synthase: aroC (RYU24_14670).

Histidine biosynthesis, PRPP => histidine (module M00026, complete in this genome):
Step 1: 5-Phospho-alpha-D-ribose 1-diphosphate => 1-(5-Phospho-D-ribosyl)-ATP. 1-(5-Phospho-D-ribosyl)-ATP + Diphosphate <=> ATP + 5-Phospho-alpha-D-ribose 1-diphosphate (R01071, EC 2.4.2.17). Catalysed by ATP phosphoribosyltransferase: hisG (RYU24_24660); ATP phosphoribosyltransferase regulatory subunit: hisZ (RYU24_11070).
Step 2: 1-(5-Phospho-D-ribosyl)-ATP => Phosphoribosyl-AMP. 1-(5-Phospho-D-ribosyl)-ATP + H2O <=> Phosphoribosyl-AMP + Diphosphate (R04035, EC 3.6.1.31). Catalysed by phosphoribosyl-AMP cyclohydrolase / phosphoribosyl-ATP pyrophosphohydrolase: hisI (RYU24_03130).
Step 3: Phosphoribosyl-AMP => 5-(5-Phospho-D-ribosylaminoformimino)-1-(5-phosphoribosyl)-imidazole-4-carboxamide. Phosphoribosyl-AMP + H2O <=> 5-(5-Phospho-D-ribosylaminoformimino)-1-(5-phosphoribosyl)-imidazole-4-carboxamide (R04037, EC 3.5.4.19). Catalysed by phosphoribosyl-AMP cyclohydrolase / phosphoribosyl-ATP pyrophosphohydrolase: hisI.
Step 4: 5-(5-Phospho-D-ribosylaminoformimino)-1-(5-phosphoribosyl)-imidazole-4-carboxamide <=> N-(5'-Phospho-D-1'-ribulosylformimino)-5-amino-1-(5''-phospho-D-ribosyl)-4-imidazolecarboxamide (R04640, EC 5.3.1.16). Catalysed by phosphoribosylformimino-5-aminoimidazole carboxamide ribotide isomerase: hisA (RYU24_28430).
Step 5: N-(5'-Phospho-D-1'-ribulosylformimino)-5-amino-1-(5''-phospho-D-ribosyl)-4-imidazolecarboxamide => D-erythro-1-(Imidazol-4-yl)glycerol 3-phosphate. N-(5'-Phospho-D-1'-ribulosylformimino)-5-amino-1-(5''-phospho-D-ribosyl)-4-imidazolecarboxamide + L-Glutamine <=> D-erythro-1-(Imidazol-4-yl)glycerol 3-phosphate + 1-(5'-Phosphoribosyl)-5-amino-4-imidazolecarboxamide + L-Glutamate (R04558, EC 4.3.2.10). Catalysed by imidazole glycerol-phosphate synthase subunit HisF: hisF (RYU24_28480); imidazole glycerol-phosphate synthase subunit HisH: hisH (RYU24_28410).
Step 6: D-erythro-1-(Imidazol-4-yl)glycerol 3-phosphate => 3-(Imidazol-4-yl)-2-oxopropyl phosphate. D-erythro-1-(Imidazol-4-yl)glycerol 3-phosphate <=> 3-(Imidazol-4-yl)-2-oxopropyl phosphate + H2O (R03457, EC 4.2.1.19). Catalysed by imidazoleglycerol-phosphate dehydratase: hisB (RYU24_28400).
Step 7: 3-(Imidazol-4-yl)-2-oxopropyl phosphate => L-Histidinol phosphate. L-Histidinol phosphate + 2-Oxoglutarate <=> 3-(Imidazol-4-yl)-2-oxopropyl phosphate + L-Glutamate (R03243, EC 2.6.1.9). Catalysed by histidinol-phosphate aminotransferase: hisC2 (RYU24_10890), hisC (RYU24_24640).
Step 8: L-Histidinol phosphate => L-Histidinol. Reaction R03013. No gene is listed for this step.
Step 9: L-Histidinol => L-Histidinal. L-Histidinol + NAD+ <=> L-Histidinal + NADH + H+ (R03012, EC 1.1.1.23). Catalysed by histidinol dehydrogenase: hisD (RYU24_24650).
Step 10: L-Histidinal => L-Histidine. L-Histidinal + H2O + NAD+ <=> L-Histidine + NADH + H+ (R01163, EC 1.1.1.23). Catalysed by histidinol dehydrogenase: hisD.

Tryptophan biosynthesis, chorismate => tryptophan (module M00023, complete in this genome):
Step 1: Chorismate => Anthranilate. Chorismate + Ammonia <=> Anthranilate + Pyruvate + H2O (R00985, EC 4.1.3.27). Catalysed by anthranilate synthase component I: trpE (RYU24_28090); anthranilate synthase component II: trpG (RYU24_20680). Alternatively: Chorismate + L-Glutamine <=> Anthranilate + Pyruvate + L-Glutamate (R00986, EC 4.1.3.27). Catalysed by anthranilate synthase component I: trpE; anthranilate synthase component II: trpG.
Step 2: Anthranilate => N-(5-Phospho-D-ribosyl)anthranilate. N-(5-Phospho-D-ribosyl)anthranilate + Diphosphate <=> Anthranilate + 5-Phospho-alpha-D-ribose 1-diphosphate (R01073, EC 2.4.2.18). Catalysed by anthranilate phosphoribosyltransferase: trpD (RYU24_20690).
Step 3: N-(5-Phospho-D-ribosyl)anthranilate <=> 1-(2-Carboxyphenylamino)-1-deoxy-D-ribulose 5-phosphate (R03509, EC 5.3.1.24). Catalysed by phosphoribosylanthranilate isomerase: trpF (RYU24_24860).
Step 4: 1-(2-Carboxyphenylamino)-1-deoxy-D-ribulose 5-phosphate => Indoleglycerol phosphate. 1-(2-Carboxyphenylamino)-1-deoxy-D-ribulose 5-phosphate <=> Indoleglycerol phosphate + CO2 + H2O (R03508, EC 4.1.1.48). Catalysed by indole-3-glycerol phosphate synthase: trpC (RYU24_20700).
Step 5: Indoleglycerol phosphate => L-Tryptophan. L-Serine + Indoleglycerol phosphate <=> L-Tryptophan + D-Glyceraldehyde 3-phosphate + H2O (R02722, EC 4.2.1.20). Catalysed by tryptophan synthase alpha chain: trpA (RYU24_24800); tryptophan synthase beta chain: trpB2 (RYU24_14470), trpB (RYU24_24850).

Threonine biosynthesis, aspartate => homoserine => threonine (module M00018, complete in this genome):
Step 1: L-Aspartate => 4-Phospho-L-aspartate. Reaction R00480 (lysC), as in step 1 of module M00016.
Step 2: 4-Phospho-L-aspartate => L-Aspartate 4-semialdehyde. Reaction R02291 (asd), as in step 2 of module M00016.
Step 3: L-Aspartate 4-semialdehyde => L-Homoserine. L-Homoserine + NAD+ <=> L-Aspartate 4-semialdehyde + NADH + H+ (R01773, EC 1.1.1.3). Catalysed by homoserine dehydrogenase: hom (RYU24_02660). Alternatively: L-Homoserine + NADP+ <=> L-Aspartate 4-semialdehyde + NADPH + H+ (R01775, EC 1.1.1.3). Catalysed by homoserine dehydrogenase: hom.
Step 4: L-Homoserine => O-Phospho-L-homoserine. ATP + L-Homoserine <=> ADP + O-Phospho-L-homoserine (R01771, EC 2.7.1.39). Catalysed by phosphoserine / homoserine phosphotransferase: thrH (RYU24_22630); homoserine kinase type II: thrB (RYU24_28470).
Step 5: O-Phospho-L-homoserine => L-Threonine. O-Phospho-L-homoserine + H2O <=> L-Threonine + Orthophosphate (R01466, EC 4.2.3.1). Catalysed by threonine synthase: thrC (RYU24_02650).

Ornithine biosynthesis, glutamate => ornithine (module M00028, complete in this genome):
Step 1: L-Glutamate => N-Acetyl-L-glutamate. Acetyl-CoA + L-Glutamate <=> CoA + N-Acetyl-L-glutamate (R00259, EC 2.3.1.1). Catalysed by glutamate N-acetyltransferase / amino-acid N-acetyltransferase: argJ (RYU24_24720); amino-acid N-acetyltransferase: argA (RYU24_29820).
Step 2: N-Acetyl-L-glutamate => N-Acetyl-L-glutamate 5-phosphate. ATP + N-Acetyl-L-glutamate <=> ADP + N-Acetyl-L-glutamate 5-phosphate (R02649, EC 2.7.2.8). Catalysed by acetylglutamate kinase: argB (RYU24_23590).
Step 3: N-Acetyl-L-glutamate 5-phosphate => N-Acetyl-L-glutamate 5-semialdehyde. N-Acetyl-L-glutamate 5-semialdehyde + Orthophosphate + NADP+ <=> N-Acetyl-L-glutamate 5-phosphate + NADPH + H+ (R03443, EC 1.2.1.38). Catalysed by N-acetyl-gamma-glutamyl-phosphate reductase: argC (RYU24_17360).
Step 4: N-Acetyl-L-glutamate 5-semialdehyde => N-Acetylornithine. N-Acetylornithine + 2-Oxoglutarate <=> N-Acetyl-L-glutamate 5-semialdehyde + L-Glutamate (R02283, EC 2.6.1.11). Catalysed by acetylornithine/N-succinyldiaminopimelate aminotransferase: argD.
Step 5: N-Acetylornithine => L-Ornithine. N-Acetylornithine + L-Glutamate <=> L-Ornithine + N-Acetyl-L-glutamate (R02282, EC 2.3.1.35). Catalysed by glutamate N-acetyltransferase / amino-acid N-acetyltransferase: argJ.

Pentose phosphate pathway, non-oxidative phase, fructose-6P => ribose-5P (module M00007, complete in this genome):
Step 1: D-Fructose 6-phosphate + D-Glyceraldehyde 3-phosphate <=> D-Erythrose 4-phosphate + D-Xylulose 5-phosphate (R01067, EC 2.2.1.1). Catalysed by transketolase: tktA (RYU24_18750).
Step 2: D-Erythrose 4-phosphate + D-Fructose 6-phosphate <=> Sedoheptulose 7-phosphate + D-Glyceraldehyde 3-phosphate. Sedoheptulose 7-phosphate + D-Glyceraldehyde 3-phosphate <=> D-Erythrose 4-phosphate + D-Fructose 6-phosphate (R08575, EC 2.2.1.2). Catalysed by transaldolase: tal (RYU24_12810).
Step 3: Sedoheptulose 7-phosphate + D-Glyceraldehyde 3-phosphate <=> D-Ribose 5-phosphate + D-Xylulose 5-phosphate (R01641, EC 2.2.1.1). Catalysed by transketolase: tktA.
Step 4: D-Xylulose 5-phosphate <=> D-Ribulose 5-phosphate. D-Ribulose 5-phosphate <=> D-Xylulose 5-phosphate (R01529, EC 5.1.3.1). Catalysed by ribulose-phosphate 3-epimerase: rpe (RYU24_24450).
Step 5: D-Ribulose 5-phosphate <=> D-Ribose 5-phosphate. D-Ribose 5-phosphate <=> D-Ribulose 5-phosphate (R01056, EC 5.3.1.6). Catalysed by ribose 5-phosphate isomerase A: rpiA (RYU24_17380).

Serine biosynthesis, glycerate-3P => serine (module M00020, complete in this genome):
Step 1: 3-Phospho-D-glycerate <=> 3-Phosphonooxypyruvate. 3-Phospho-D-glycerate + NAD+ <=> 3-Phosphonooxypyruvate + NADH + H+ (R01513, EC 1.1.1.95). Catalysed by D-3-phosphoglycerate dehydrogenase / 2-oxoglutarate reductase: serA (RYU24_03930).
Step 2: 3-Phosphonooxypyruvate <=> O-Phospho-L-serine. O-Phospho-L-serine + 2-Oxoglutarate <=> 3-Phosphonooxypyruvate + L-Glutamate (R04173, EC 2.6.1.52). Catalysed by phosphoserine aminotransferase: serC (RYU24_09490).
Step 3: O-Phospho-L-serine => L-Serine. O-Phospho-L-serine + H2O <=> L-Serine + Orthophosphate (R00582, EC 3.1.3.3). Catalysed by phosphoserine phosphatase: serB (RYU24_29530); phosphoserine / homoserine phosphotransferase: thrH.

Phenylalanine biosynthesis, chorismate => phenylpyruvate => phenylalanine (module M00024, complete in this genome):
Step 1: Chorismate <=> Prephenate (R01715, EC 5.4.99.5). Catalysed by chorismate mutase / prephenate dehydratase: pheA (RYU24_10880).
Step 2: Prephenate => Phenylpyruvate. Prephenate <=> Phenylpyruvate + H2O + CO2 (R01373, EC 4.2.1.51). Catalysed by chorismate mutase / prephenate dehydratase: pheA.
Step 3: Phenylpyruvate => L-Phenylalanine. L-Phenylalanine + 2-Oxoglutarate <=> Phenylpyruvate + L-Glutamate (R00694, EC 2.6.1.1, 2.6.1.57, 2.6.1.9). Catalysed by aspartate aminotransferase: aspC (RYU24_10330); histidinol-phosphate aminotransferase: hisC2, hisC; aromatic-amino-acid transaminase: tyrB (RYU24_23160).

Tyrosine biosynthesis, chorismate => arogenate => tyrosine (module M00040, complete in this genome):
Step 1: Chorismate => Prephenate. Reaction R01715 (pheA), as in step 1 of module M00024.
Step 2: Prephenate => L-Arogenate. Oxaloacetate + L-Arogenate <=> L-Aspartate + Prephenate (R01731, EC 2.6.1.57). Catalysed by aromatic-amino-acid transaminase: tyrB.
Step 3: L-Arogenate => L-Tyrosine. L-Arogenate + NAD+ <=> L-Tyrosine + CO2 + NADH + H+ (R00732, EC 1.3.1.43). Catalysed by cyclohexadieny/prephenate dehydrogenase / 3-phosphoshikimate 1-carboxyvinyltransferase: aroA.

Citrate cycle, first carbon oxidation, oxaloacetate => 2-oxoglutarate (module M00010, complete in this genome):
Step 1: Oxaloacetate + Acetyl-CoA => Citrate. Citrate + CoA <=> Acetyl-CoA + H2O + Oxaloacetate (R00351, EC 2.3.3.1, 2.3.3.5). Catalysed by citrate synthase: gltA (RYU24_21940); 2-methylcitrate synthase: prpC (RYU24_17270).
Step 2: Citrate => Isocitrate. Citrate <=> cis-Aconitate + H2O (R01325, EC 4.2.1.3). Catalysed by aconitate hydratase 2 / 2-methylisocitrate dehydratase: acnB (RYU24_14060). Then: Isocitrate <=> cis-Aconitate + H2O (R01900, EC 4.2.1.3). Catalysed by aconitate hydratase 2 / 2-methylisocitrate dehydratase: acnB. Alternatively: Citrate <=> Isocitrate (R01324, EC 4.2.1.3). Catalysed by aconitate hydratase 2 / 2-methylisocitrate dehydratase: acnB.
Step 3: Isocitrate => 2-Oxoglutarate. Isocitrate + NADP+ <=> Oxalosuccinate + NADPH + H+ (R01899, EC 1.1.1.42). Catalysed by isocitrate dehydrogenase: icd2 (RYU24_19730). Then: Oxalosuccinate <=> 2-Oxoglutarate + CO2 (R00268, EC 1.1.1.42). Catalysed by isocitrate dehydrogenase: icd2. Alternatively: Isocitrate + NADP+ <=> 2-Oxoglutarate + CO2 + NADPH + H+ (R00267, EC 1.1.1.42). Catalysed by isocitrate dehydrogenase: icd2.

Proline biosynthesis, glutamate => proline (module M00015, complete in this genome):
Step 1: L-Glutamate => L-Glutamyl 5-phosphate. ATP + L-Glutamate <=> ADP + L-Glutamyl 5-phosphate (R00239, EC 2.7.2.11). Catalysed by glutamate 5-kinase: proB (RYU24_20250).
Step 2: L-Glutamyl 5-phosphate => L-Glutamate 5-semialdehyde. L-Glutamate 5-semialdehyde + Orthophosphate + NADP+ <=> L-Glutamyl 5-phosphate + NADPH + H+ (R03313, EC 1.2.1.41). Catalysed by glutamate-5-semialdehyde dehydrogenase: proA (RYU24_26170).
Step 3: L-Glutamate 5-semialdehyde => (S)-1-Pyrroline-5-carboxylate. L-Glutamate 5-semialdehyde <=> (S)-1-Pyrroline-5-carboxylate + H2O (R03314). Non-enzymatic.
Step 4: (S)-1-Pyrroline-5-carboxylate => L-Proline. L-Proline + NADP+ <=> (S)-1-Pyrroline-5-carboxylate + NADPH + H+ (R01251, EC 1.5.1.2). Catalysed by pyrroline-5-carboxylate reductase: proC (RYU24_06330).

Arginine biosynthesis, ornithine => arginine (module M00844, complete in this genome):
Step 1: Carbamoyl phosphate + L-Ornithine => L-Citrulline. Carbamoyl phosphate + L-Ornithine <=> Orthophosphate + L-Citrulline (R01398, EC 2.1.3.3). Catalysed by ornithine carbamoyltransferase: argF (RYU24_17300).
Step 2: L-Citrulline + L-Aspartate => N-(L-Arginino)succinate. ATP + L-Citrulline + L-Aspartate <=> AMP + Diphosphate + N-(L-Arginino)succinate (R01954, EC 6.3.4.5). Catalysed by argininosuccinate synthase: argG (RYU24_21030).
Step 3: N-(L-Arginino)succinate => L-Arginine + Fumarate. N-(L-Arginino)succinate <=> Fumarate + L-Arginine (R01086, EC 4.3.2.1). Catalysed by argininosuccinate lyase: argH (RYU24_28230).

Cysteine biosynthesis, serine => cysteine (module M00021, complete in this genome):
Step 1: L-Serine => O-Acetyl-L-serine. L-Serine + Acetyl-CoA <=> O-Acetyl-L-serine + CoA (R00586, EC 2.3.1.30). Catalysed by serine O-acetyltransferase: RYU24_00760, cysE (RYU24_18390).
Step 2: O-Acetyl-L-serine + Hydrogen sulfide => L-Cysteine. O-Acetyl-L-serine + Hydrogen sulfide <=> L-Cysteine + Acetate (R00897, EC 2.5.1.47). Catalysed by cysteine synthase: cysK (RYU24_15170).

Methionine biosynthesis, aspartate => homoserine => methionine (module M00017, partly present):
Step 1: L-Aspartate => 4-Phospho-L-aspartate. Reaction R00480 (lysC), as in step 1 of module M00016.
Step 2: 4-Phospho-L-aspartate => L-Aspartate 4-semialdehyde. Reaction R02291 (asd), as in step 2 of module M00016.
Step 3: L-Aspartate 4-semialdehyde => L-Homoserine. Reaction R01773 (hom), as in step 3 of module M00018. Alternatively: Reaction R01775 (hom), as in step 3 of module M00018.
Step 4: L-Homoserine => O-Succinyl-L-homoserine. Succinyl-CoA + L-Homoserine <=> CoA + O-Succinyl-L-homoserine (R01777, EC 2.3.1.46). Catalysed by homoserine O-acetyltransferase/O-succinyltransferase: metX (RYU24_26290).
Step 5: O-Succinyl-L-homoserine => L-Cystathionine. Reaction R03260. No gene is listed for this step.
Step 6: From the product of step 3: L-Homoserine => O-Phospho-L-homoserine. Reaction R01771 (thrH, thrB), as in step 4 of module M00018.
Step 7: O-Phospho-L-homoserine => L-Cystathionine. Reaction R13363. No gene is listed for this step.
Step 8: L-Cystathionine => L-Homocysteine. L-Cystathionine + H2O <=> L-Homocysteine + Ammonia + Pyruvate (R01286, EC 4.4.1.13). Catalysed by cysteine-S-conjugate beta-lyase: metC (RYU24_04480).
Step 9: L-Homocysteine => L-Methionine. 5-Methyltetrahydrofolate + L-Homocysteine <=> Tetrahydrofolate + L-Methionine (R00946, EC 2.1.1.13). Catalysed by 5-methyltetrahydrofolate--homocysteine methyltransferase: metH (RYU24_22310). Alternatively: 5-Methyltetrahydropteroyltri-L-glutamate + L-Homocysteine <=> Tetrahydropteroyltri-L-glutamate + L-Methionine (R04405, EC 2.1.1.14). Catalysed by 5-methyltetrahydropteroyltriglutamate--homocysteine methyltransferase: metE (RYU24_16310).

Glycolysis, core module involving three-carbon compounds (module M00002, partly present):
Step 1: Glycerone phosphate <=> D-Glyceraldehyde 3-phosphate. D-Glyceraldehyde 3-phosphate <=> Glycerone phosphate (R01015, EC 5.3.1.1). Catalysed by triosephosphate isomerase (TIM): tpiA (RYU24_02990).
Step 2: D-Glyceraldehyde 3-phosphate <=> 3-Phospho-D-glyceroyl phosphate. D-Glyceraldehyde 3-phosphate + Orthophosphate + NAD+ <=> 3-Phospho-D-glyceroyl phosphate + NADH + H+ (R01061, EC 1.2.1.12). Catalysed by glyceraldehyde 3-phosphate dehydrogenase (phosphorylating): epD (RYU24_11030), gap (RYU24_20300).
Step 3: 3-Phospho-D-glyceroyl phosphate <=> 3-Phospho-D-glycerate. ATP + 3-Phospho-D-glycerate <=> ADP + 3-Phospho-D-glyceroyl phosphate (R01512, EC 2.7.2.3). Catalysed by phosphoglycerate kinase: pgk (RYU24_17900).
Step 4: 3-Phospho-D-glycerate <=> 2-Phospho-D-glycerate. 2-Phospho-D-glycerate <=> 3-Phospho-D-glycerate (R01518, EC 5.4.2.12). Catalysed by 2,3-bisphosphoglycerate-independent phosphoglycerate mutase: gpmI (RYU24_02590).
Step 5: 2-Phospho-D-glycerate <=> Phosphoenolpyruvate. 2-Phospho-D-glycerate <=> Phosphoenolpyruvate + H2O (R00658, EC 4.2.1.11). Catalysed by enolase 1/2/3: eno (RYU24_14250).
Step 6: Phosphoenolpyruvate => Pyruvate. Reaction R00200. No gene is listed for this step.

Tyrosine biosynthesis, chorismate => HPP => tyrosine (module M00025, partly present):
Step 1: Chorismate => Prephenate. Reaction R01715 (pheA), as in step 1 of module M00024.
Step 2: Prephenate => 3-(4-Hydroxyphenyl)pyruvate. Prephenate + NAD+ <=> 3-(4-Hydroxyphenyl)pyruvate + CO2 + NADH + H+ (R01728, EC 1.3.1.12). Catalysed by cyclohexadieny/prephenate dehydrogenase / 3-phosphoshikimate 1-carboxyvinyltransferase: aroA.
Step 3: 3-(4-Hydroxyphenyl)pyruvate => L-Tyrosine. L-Tyrosine + 2-Oxoglutarate <=> 3-(4-Hydroxyphenyl)pyruvate + L-Glutamate (R00734, EC 2.6.1.1, 2.6.1.57, 2.6.1.9). Catalysed by aspartate aminotransferase: aspC; histidinol-phosphate aminotransferase: hisC2, hisC; aromatic-amino-acid transaminase: tyrB.

Isoleucine biosynthesis, pyruvate => 2-oxobutanoate (module M00535, partly present):
Step 1: Pyruvate => (R)-2-Methylmalate. Reaction R07399. No gene is listed for this step.
Step 2: (R)-2-Methylmalate => 2-Methylmaleate. (R)-2-Methylmalate <=> 2-Methylmaleate + H2O (R03896, EC 4.2.1.35). Catalysed by 3-isopropylmalate/(R)-2-methylmalate dehydratase large subunit: leuC (RYU24_26850); 3-isopropylmalate/(R)-2-methylmalate dehydratase small subunit: leuD (RYU24_26840).
Step 3: 2-Methylmaleate => D-erythro-3-Methylmalate. 2-Methylmaleate + H2O <=> D-erythro-3-Methylmalate (R03898, EC 4.2.1.35). Catalysed by 3-isopropylmalate/(R)-2-methylmalate dehydratase large subunit: leuC; 3-isopropylmalate/(R)-2-methylmalate dehydratase small subunit: leuD.
Step 4: D-erythro-3-Methylmalate => 2-Oxobutanoate. 2-Oxobutanoate + CO2 + NADH + H+ <=> D-erythro-3-Methylmalate + NAD+ (R00994, EC 1.1.1.85). Catalysed by 3-isopropylmalate dehydrogenase: leuB (RYU24_26820).

Further reactions:
* L-Threonine => 2-Oxobutanoate. L-Threonine <=> 2-Oxobutanoate + Ammonia (R00996, EC 4.3.1.19). Catalysed by threonine dehydratase: ilvA (RYU24_17390).
* L-Methionine => S-Adenosyl-L-methionine. Orthophosphate + Diphosphate + S-Adenosyl-L-methionine <=> ATP + L-Methionine + H2O (R00177, EC 2.5.1.6). Catalysed by S-adenosylmethionine synthetase: metK (RYU24_18770).
* S-Adenosyl-L-homocysteine => S-Ribosyl-L-homocysteine. S-Adenosyl-L-homocysteine + H2O <=> S-Ribosyl-L-homocysteine + Adenine (R00194, EC 3.2.2.9). Catalysed by adenosylhomocysteine nucleosidase: mtnN (RYU24_29890).
* D-Fructose 1,6-bisphosphate <=> D-Glyceraldehyde 3-phosphate. D-Fructose 1,6-bisphosphate <=> Glycerone phosphate + D-Glyceraldehyde 3-phosphate (R01068, EC 4.1.2.13). Catalysed by fructose-bisphosphate aldolase, class II: fba (RYU24_17880).
* L-Arogenate => L-Phenylalanine. L-Arogenate <=> L-Phenylalanine + H2O + CO2 (R00691, EC 4.2.1.51). Catalysed by chorismate mutase / prephenate dehydratase: pheA.
* D-Ribose 5-phosphate => 5-Phospho-alpha-D-ribose 1-diphosphate. ATP + D-Ribose 5-phosphate <=> AMP + 5-Phospho-alpha-D-ribose 1-diphosphate (R01049, EC 2.7.6.1). Catalysed by ribose-phosphate pyrophosphokinase: prs (RYU24_08640).
* L-Aspartate 4-semialdehyde => L-2,4-Diaminobutanoate. L-Glutamate + L-Aspartate 4-semialdehyde <=> 2-Oxoglutarate + L-2,4-Diaminobutanoate (R06977, EC 2.6.1.76). Catalysed by diaminobutyrate-2-oxoglutarate transaminase: dat (RYU24_20220).
* 3-Methyl-2-oxobutanoic acid => alpha-Isopropylmalate. alpha-Isopropylmalate + CoA <=> Acetyl-CoA + 3-Methyl-2-oxobutanoic acid + H2O (R01213, EC 2.3.3.13). Catalysed by 2-isopropylmalate synthase: leuA (RYU24_26280).
* alpha-Isopropylmalate => (2R,3S)-3-Isopropylmalate. (2R,3S)-3-Isopropylmalate <=> alpha-Isopropylmalate (R10170, EC 4.2.1.33). Catalysed by 3-isopropylmalate/(R)-2-methylmalate dehydratase large subunit: leuC; 3-isopropylmalate/(R)-2-methylmalate dehydratase small subunit: leuD.
* (2R,3S)-3-Isopropylmalate => 4-Methyl-2-oxopentanoate. (2R,3S)-3-Isopropylmalate + NAD+ <=> 4-Methyl-2-oxopentanoate + CO2 + NADH + H+ (R10052, EC 1.1.1.85). Catalysed by 3-isopropylmalate dehydrogenase: leuB.
* L-Aspartate <=> Oxaloacetate. L-Aspartate + 2-Oxoglutarate <=> Oxaloacetate + L-Glutamate (R00355, EC 2.6.1.1). Catalysed by aspartate aminotransferase: aspC.
* L-Glutamate => L-Glutamine. ATP + L-Glutamate + Ammonia <=> ADP + Orthophosphate + L-Glutamine (R00253, EC 6.3.1.2). Catalysed by glutamine synthetase: glnA (RYU24_20660).
* L-Glutamine => L-Glutamate. 2 L-Glutamate + NADP+ <=> L-Glutamine + 2-Oxoglutarate + NADPH + H+ (R00114, EC 1.4.1.13). Catalysed by glutamate synthase (NADPH) large chain: gltB (RYU24_03460); glutamate synthase (NADPH) small chain: gltD (RYU24_03470).
* Glycine <=> L-Serine. 5,10-Methylenetetrahydrofolate + Glycine + H2O <=> Tetrahydrofolate + L-Serine (R00945, EC 2.1.2.1). Catalysed by glycine hydroxymethyltransferase: glyA (RYU24_10530).
* L-Serine => Pyruvate. L-Serine <=> Pyruvate + Ammonia (R00220, EC 4.3.1.19). Catalysed by threonine dehydratase: ilvA.
* 2-Oxoglutarate <=> L-Glutamate. L-Alanine + 2-Oxoglutarate <=> Pyruvate + L-Glutamate (R00258, EC 2.6.1.2). Catalysed by alanine-synthesizing transaminase: RYU24_11300.
* (S)-1-Pyrroline-5-carboxylate => L-Proline. L-Proline + NAD+ <=> (S)-1-Pyrroline-5-carboxylate + NADH + H+ (R01248, EC 1.5.1.2). Catalysed by pyrroline-5-carboxylate reductase: proC.
* O-Phospho-L-serine => L-Cysteine. O-Phospho-L-serine + Hydrogen sulfide <=> L-Cysteine + Orthophosphate (R07274, EC 2.5.1.47). Catalysed by cysteine synthase: cysK.
* O-Acetyl-L-serine => S-Sulfo-L-cysteine. O-Acetyl-L-serine + Thiosulfate <=> S-Sulfo-L-cysteine + Acetate (R03132, EC 2.5.1.144). Catalysed by S-sulfo-L-cysteine synthase (O-acetyl-L-serine-dependent): cysM (RYU24_05930).
* L-Histidinol => L-Histidine. L-Histidinol + 2 NAD+ + H2O <=> L-Histidine + 2 NADH + 2 H+ (R01158, EC 1.1.1.23). Catalysed by histidinol dehydrogenase: hisD.
* L-Leucine <=> 4-Methyl-2-oxopentanoate. L-Leucine + 2-Oxoglutarate <=> 4-Methyl-2-oxopentanoate + L-Glutamate (R01090, EC 2.6.1.42). Catalysed by branched-chain amino acid aminotransferase: ilvE.

Modules complete in this genome:
* Valine/isoleucine biosynthesis, pyruvate => valine / 2-oxobutanoate => isoleucine (M00019)
* Serine biosynthesis, glycerate-3P => serine (M00020)
* Cysteine biosynthesis, serine => cysteine (M00021)
* Shikimate pathway, phosphoenolpyruvate + erythrose-4P => chorismate (M00022)
* Tryptophan biosynthesis, chorismate => tryptophan (M00023)
* Phenylalanine biosynthesis, chorismate => phenylpyruvate => phenylalanine (M00024)
* Histidine biosynthesis, PRPP => histidine (M00026)
* Ornithine biosynthesis, glutamate => ornithine (M00028)
* Tyrosine biosynthesis, chorismate => arogenate => tyrosine (M00040)
* Citrate cycle, first carbon oxidation, oxaloacetate => 2-oxoglutarate (M00010)
* PRPP biosynthesis, ribose-5P => PRPP (M00005)
* Pentose phosphate pathway, non-oxidative phase, fructose-6P => ribose-5P (M00007)
* Proline biosynthesis, glutamate => proline (M00015)
* Lysine biosynthesis, succinyl-DAP pathway, aspartate => lysine (M00016)
* Threonine biosynthesis, aspartate => homoserine => threonine (M00018)
* Isoleucine biosynthesis, threonine => 2-oxobutanoate => isoleucine (M00570)
* Leucine biosynthesis, 2-oxoisovalerate => 2-oxoisocaproate (M00432)
* Arginine biosynthesis, ornithine => arginine (M00844)
